One subsystem of AGORA 1.03 Streptococcus mutans ATCC 25175, a genome-scale metabolic model of Streptococcus mutans ATCC 25175: 12 reactions and 9 genes.

- 5-hydroxy-L-tryptophan + proton => carbon dioxide + serotonin(1+) in the cytosol. 5-Hydroxy-L-Tryptophan Decarboxy-Lyase (EC 4.1.1.28), encoded by g.31498.CDS.132.
- 5-hydroxykynurenine + proton => 5-Hydroxykynurenamine + carbon dioxide in the cytosol. 5-Hydroxykynurenamine Decarboxy-Lyase (EC 4.1.1.28), encoded by g.31498.CDS.132.
- chorismate + L-glutamine => anthranilate + L-glutamate(1-) + proton + pyruvate in the cytosol. anthranilate synthase (EC 4.1.3.27), encoded by 1257041.3.peg.478 or 1257041.3.peg.479.
- anthranilate + 5-Phospho-alpha-D-ribose 1-diphosphate => Diphosphate + N-(5-Phospho-D-ribosyl)anthranilate in the cytosol. anthranilate phosphoribosyltransferase (EC 2.4.2.18), encoded by 1257041.3.peg.480.
- N-(5-Phospho-D-ribosyl)anthranilate <=> 1-(2-Carboxyphenylamino)-1-deoxy-D-ribulose 5-phosphate in the cytosol. phosphoribosylanthranilate isomerase (EC 5.3.1.24), encoded by 1257041.3.peg.482.
- 1-(2-Carboxyphenylamino)-1-deoxy-D-ribulose 5-phosphate + proton => C-(3-Indolyl)-glycerol 3-phosphate + carbon dioxide + Water in the cytosol. indole-3-glycerol-phosphate synthase (EC 4.1.1.48), encoded by 1257041.3.peg.481.
- C-(3-Indolyl)-glycerol 3-phosphate + L-serine => Glyceraldehyde 3-phosphate + Water + L-tryptophan in the cytosol. tryptophan synthase (indoleglycerol phosphate) (EC 4.2.1.20), encoded by 1257041.3.peg.483 or 1257041.3.peg.484.
- proton + L-tryptophan => carbon dioxide + tryptaminium in the cytosol. L-Tryptophan Decarboxy-Lyase (EC 4.1.1.28), encoded by g.31498.CDS.132.
- 2-Oxoglutarate + L-tryptophan <=> L-glutamate(1-) + Indolepyruvate in the cytosol. tryptophan transaminase (EC 2.6.1.27), encoded by 1257041.3.peg.1136.
- C-(3-Indolyl)-glycerol 3-phosphate => Glyceraldehyde 3-phosphate + Indole in the cytosol. tryptophan synthase (indoleglycerol phosphate) (EC 4.1.2.8, 4.2.1.20), encoded by 1257041.3.peg.483 or 1257041.3.peg.484.
- Indole + L-serine => Water + L-tryptophan in the cytosol. tryptophan synthase (indole) (EC 4.2.1.122, 4.2.1.20), encoded by 1257041.3.peg.483 or 1257041.3.peg.484.
- chorismate + Ammonium => anthranilate + Water + proton + pyruvate in the cytosol. anthranilate synthase 2 (EC 4.1.3.27), encoded by 1257041.3.peg.478 or 1257041.3.peg.479.

Genes: g.31498.CDS.132, 1257041.3.peg.480, 1257041.3.peg.478, 1257041.3.peg.479, 1257041.3.peg.481, 1257041.3.peg.482, 1257041.3.peg.483, 1257041.3.peg.484, 1257041.3.peg.1136

Subsystem: Tryptophan metabolism